Caccovivens_sp930990975_corn_gapFilled_adapted (ParkinsonLab/Chicken_microbiome): Fatty acid biosynthesis
Organism: an organism or community that the file does not name
3 reactions.
The model file names no subsystems; reactions are grouped by the subsystem or pathway that their identifiers have in BiGG, VMH, KEGG or MetaCyc, so a group may be only a fragment of its pathway.

1. (3R)-3-Hydroxytetradecanoyl-[acyl-carrier-protein]:NADP+ oxidoreductase, EC 1.1.1.100
   NADP + HMA <=> H+ + NADPH + 3-oxotetradecanoyl-acp  (cytosol)

2. dodecanoyl-[acyl-carrier-protein]:malonyl-[acyl-carrier-protein] C-acyltransferase (decarboxylating), EC 2.3.1.85, 2.3.1.86
   H+ + Dodecanoyl-ACP + Malonyl-acyl-carrierprotein- => CO2 + ACP + 3-oxotetradecanoyl-acp  (cytosol)

3. Malonyl-CoA:[acyl-carrier-protein] S-malonyltransferase, EC 2.3.1.85, 2.3.1.86
   ACP + Malonyl-CoA => CoA + Malonyl-acyl-carrierprotein-  (cytosol)